palmitate biosynthesis I (type I fatty acid synthase) in an organism or community that the file does not name
Subsystem of iHsaEC21_clean (MSBIDynamics/HMPV-Host-VBOF), a genome-scale metabolic model of an organism or community that the file does not name. It holds 27 reactions and 1 gene.
The model file names no subsystems; reactions are grouped by the subsystem or pathway that their identifiers have in BiGG, VMH, KEGG or MetaCyc, so a group may be only a fragment of its pathway.

- an acetoacetyl-[acp domain within a fatty acid synthase] + NADPH + H+ <-> a (3R)-3-hydroxybutanoyl-[acp domain within a fatty acid synthase] + NADP+ in the CCO-CYTOSOL. RXN66-614 (EC 2.3.1.85, 2.3.1.86), encoded by FASN [HS09992].
- a (3R)-3-hydroxybutanoyl-[acp domain within a fatty acid synthase] <-> a (2E)-but-2-enoyl-[acp domain within a fatty acid synthase] + H2O in the CCO-CYTOSOL. RXN66-616 (EC 2.3.1.85, 2.3.1.86), encoded by FASN [HS09992].
- a (2E)-but-2-enoyl-[acp domain within a fatty acid synthase] + NADPH + H+ <-> a butanoyl-[acp domain within a fatty acid synthase] + NADP+ in the CCO-CYTOSOL. RXN66-617 (EC 2.3.1.85, 2.3.1.86), encoded by FASN [HS09992].
- a butanoyl-[acp domain within a fatty acid synthase] + Malonyl-CoA + H+ <-> CO2 + a 3-oxohexanoyl-[acp domain within a fatty acid synthase] + CoA in the CCO-CYTOSOL. RXN66-618 (EC 2.3.1.85, 2.3.1.86), encoded by FASN [HS09992].
- NADPH + a 3-oxohexanoyl-[acp domain within a fatty acid synthase] + H+ <-> a (3R)-3-hydroxyhexanoyl-[acp domain within a fatty acid synthase] + NADP+ in the CCO-CYTOSOL. RXN66-619 (EC 2.3.1.85, 2.3.1.86), encoded by FASN [HS09992].
- a (3R)-3-hydroxyhexanoyl-[acp domain within a fatty acid synthase] <-> a (2E)-hex-2-enoyl-[acp domain within a fatty acid synthase] + H2O in the CCO-CYTOSOL. RXN66-620 (EC 2.3.1.85, 2.3.1.86), encoded by FASN [HS09992].
- a (2E)-hex-2-enoyl-[acp domain within a fatty acid synthase] + NADPH + H+ <-> a hexanoyl-[acp domain within a fatty acid synthase] + NADP+ in the CCO-CYTOSOL. RXN66-621 (EC 2.3.1.85, 2.3.1.86), encoded by FASN [HS09992].
- a hexanoyl-[acp domain within a fatty acid synthase] + Malonyl-CoA + H+ <-> CO2 + a 3-oxooctanoyl-[acp domain within a fatty acid synthase] + CoA in the CCO-CYTOSOL. RXN66-622 (EC 2.3.1.85, 2.3.1.86), encoded by FASN [HS09992].
- NADPH + a 3-oxooctanoyl-[acp domain within a fatty acid synthase] + H+ <-> a (3R)-3-hydroxyoctanoyl-[acp domain within a fatty acid synthase] + NADP+ in the CCO-CYTOSOL. RXN66-623 (EC 2.3.1.85, 2.3.1.86), encoded by FASN [HS09992].
- a (3R)-3-hydroxyoctanoyl-[acp domain within a fatty acid synthase] <-> H2O + a (2E)-oct-2-enoyl-[acp domain within a fatty acid synthase] in the CCO-CYTOSOL. RXN66-624 (EC 2.3.1.85, 2.3.1.86), encoded by FASN [HS09992].
- NADPH + a (2E)-oct-2-enoyl-[acp domain within a fatty acid synthase] + H+ <-> an octanoyl-[acp domain within a fatty acid synthase] + NADP+ in the CCO-CYTOSOL. RXN66-625 (EC 2.3.1.85, 2.3.1.86), encoded by FASN [HS09992].
- an octanoyl-[acp domain within a fatty acid synthase] + Malonyl-CoA + H+ <-> CO2 + a 3-oxodecanoyl-[acp domain within a fatty acid synthase] + CoA in the CCO-CYTOSOL. RXN66-626 (EC 2.3.1.85, 2.3.1.86), encoded by FASN [HS09992].
- NADPH + a 3-oxodecanoyl-[acp domain within a fatty acid synthase] + H+ <-> a (3R)-3-hydroxydecanoyl-[acp domain within a fatty acid synthase] + NADP+ in the CCO-CYTOSOL. RXN66-627 (EC 2.3.1.85, 2.3.1.86), encoded by FASN [HS09992].
- a (3R)-3-hydroxydecanoyl-[acp domain within a fatty acid synthase] <-> a (2E)-dec-2-enoyl-[acp domain within a fatty acid synthase] + H2O in the CCO-CYTOSOL. RXN66-628 (EC 2.3.1.85, 2.3.1.86), encoded by FASN [HS09992].
- NADPH + a (2E)-dec-2-enoyl-[acp domain within a fatty acid synthase] + H+ <-> a decanoyl-[acp domain within a fatty acid synthase] + NADP+ in the CCO-CYTOSOL. RXN66-629 (EC 2.3.1.85, 2.3.1.86), encoded by FASN [HS09992].
- a decanoyl-[acp domain within a fatty acid synthase] + Malonyl-CoA + H+ <-> CO2 + a 3-oxododecanoyl-[acp domain within a fatty acid synthase] + CoA in the CCO-CYTOSOL. RXN66-630 (EC 2.3.1.85, 2.3.1.86), encoded by FASN [HS09992].
- NADPH + a 3-oxododecanoyl-[acp domain within a fatty acid synthase] + H+ <-> a (3R)-3-hydroxydodecanoyl-[acp domain within a fatty acid synthase] + NADP+ in the CCO-CYTOSOL. RXN66-631 (EC 2.3.1.85, 2.3.1.86), encoded by FASN [HS09992].
- a (3R)-3-hydroxydodecanoyl-[acp domain within a fatty acid synthase] <-> a (2E)-dodec-2-enoyl-[acp domain within a fatty acid synthase] + H2O in the CCO-CYTOSOL. RXN66-632 (EC 2.3.1.85, 2.3.1.86), encoded by FASN [HS09992].
- a (2E)-dodec-2-enoyl-[acp domain within a fatty acid synthase] + NADPH + H+ <-> a dodecanoyl-[acp domain within a fatty acid synthase] + NADP+ in the CCO-CYTOSOL. RXN66-633 (EC 2.3.1.85, 2.3.1.86), encoded by FASN [HS09992].
- a dodecanoyl-[acp domain within a fatty acid synthase] + Malonyl-CoA + H+ <-> CO2 + a 3-oxotetradecanoyl-[acp domain within a fatty acid synthase] + CoA in the CCO-CYTOSOL. RXN66-635 (EC 2.3.1.85, 2.3.1.86), encoded by FASN [HS09992].
- NADPH + a 3-oxotetradecanoyl-[acp domain within a fatty acid synthase] + H+ <-> a (3R)-3-hydroxytetradecanoyl-[acp domain within a fatty acid synthase] + NADP+ in the CCO-CYTOSOL. RXN66-636 (EC 2.3.1.85, 2.3.1.86), encoded by FASN [HS09992].
- a (3R)-3-hydroxytetradecanoyl-[acp domain within a fatty acid synthase] <-> a (2E)-tetradec-2-enoyl-[acp domain within a fatty acid synthase] + H2O in the CCO-CYTOSOL. RXN66-637 (EC 2.3.1.85, 2.3.1.86), encoded by FASN [HS09992].
- NADPH + a (2E)-tetradec-2-enoyl-[acp domain within a fatty acid synthase] + H+ <-> a myristoyl-[acp domain within a fatty acid synthase] + NADP+ in the CCO-CYTOSOL. RXN66-638 (EC 2.3.1.85, 2.3.1.86), encoded by FASN [HS09992].
- a myristoyl-[acp domain within a fatty acid synthase] + Malonyl-CoA + H+ <-> CO2 + a 3-oxohexadecanoyl-[acp domain within a fatty acid synthase] + CoA in the CCO-CYTOSOL. RXN66-639 (EC 2.3.1.85, 2.3.1.86), encoded by FASN [HS09992].
- NADPH + a 3-oxohexadecanoyl-[acp domain within a fatty acid synthase] + H+ <-> a (3R)-3-hydroxyhexadecanoyl-[acp domain within a fatty acid synthase] + NADP+ in the CCO-CYTOSOL. RXN66-640 (EC 2.3.1.85, 2.3.1.86), encoded by FASN [HS09992].
- a (3R)-3-hydroxyhexadecanoyl-[acp domain within a fatty acid synthase] <-> H2O + a (2E)-hexadec-2-enoyl-[acp domain within a fatty acid synthase] in the CCO-CYTOSOL. RXN66-641 (EC 2.3.1.85, 2.3.1.86), encoded by FASN [HS09992].
- NADPH + a (2E)-hexadec-2-enoyl-[acp domain within a fatty acid synthase] + H+ <-> a palmitoyl-[acp domain within a fatty acid synthase] + NADP+ in the CCO-CYTOSOL. RXN66-642 (EC 2.3.1.85, 2.3.1.86), encoded by FASN [HS09992].